P3_C1 (Mvgnu/glyclact): Transport, extracellular
Organism: an organism or community that the file does not name
29 reactions and 27 genes.
The model file names no subsystems; reactions are grouped by the subsystem or pathway that their identifiers have in BiGG, VMH, KEGG or MetaCyc, so a group may be only a fragment of its pathway.

reaction | equation | compartment | EC | gene rule | PMID
2MBALDt: 2 Methylbutanal transport  extracellular | 2 methylbutyraldehyde [cytosol] <-> 2 methylbutyraldehyde [extracellular space] | several | - | - | -
ABTt: L arabinitol transport via passive diffusion | L Arabinitol [extracellular space] <-> L Arabinitol [cytosol] | several | - | - | -
ABUTt2r: 4 aminobutyrate reversible transport in via proton symport | 4-Aminobutanoate [extracellular space] + H+ [extracellular space] -> 4-Aminobutanoate [cytosol] + H+ [cytosol] | several | - | JPAIHIEJ_02378 | -
ACALDt: Acetaldehyde reversible transport | Acetaldehyde [extracellular space] <-> Acetaldehyde [cytosol] | several | - | none (spontaneous) | -
ACNAMt2: N-acetylneuraminate proton symport | N-Acetylneuraminate [extracellular space] + H+ [extracellular space] -> N-Acetylneuraminate [cytosol] + H+ [cytosol] | several | - | JPAIHIEJ_02087 | -
ARGt2r: L arganine reversible transport via proton symport | L-Arginine [extracellular space] + H+ [extracellular space] -> L-Arginine [cytosol] + H+ [cytosol] | several | - | JPAIHIEJ_00872 | -
ASPDTDe: D-aspartate transport, extracellular | D-Aspartate [cytosol] <-> D-Aspartate [extracellular space] | several | - | - | -
BTNt2i: Biotin uptake | Biotin [extracellular space] + H+ [extracellular space] -> Biotin [cytosol] + H+ [cytosol] | several | - | JPAIHIEJ_00164 | -
DRIBabc: Deoxyribose transport via ABC system | ATP [cytosol] + Deoxyribose [extracellular space] + H2O [cytosol] -> ADP [cytosol] + Deoxyribose [cytosol] + H+ [cytosol] + Phosphate [cytosol] | several | - | JPAIHIEJ_00807 and JPAIHIEJ_01311 | -
FE2t: Iron  II  transport | Fe2+ [extracellular space] -> Fe2+ [cytosol] | several | - | JPAIHIEJ_00126 or JPAIHIEJ_00173 or JPAIHIEJ_00300 or JPAIHIEJ_00783 or JPAIHIEJ_01349 or JPAIHIEJ_01719 | -
GCALDt: Glycoaldehydye reversible transport | Glycolaldehyde [extracellular space] <-> Glycolaldehyde [cytosol] | several | - | - | -
GLYCt: Glycerol transport via channel | Glycerol [cytosol] <-> Glycerol [extracellular space] | several | - | JPAIHIEJ_00788 or JPAIHIEJ_01144 or JPAIHIEJ_01405 | -
GLYt2r: Glycine reversible transport via proton symport | Glycine [extracellular space] + H+ [extracellular space] -> Glycine [cytosol] + H+ [cytosol] | several | - | JPAIHIEJ_01886 or JPAIHIEJ_02084 | -
GUAt2r: Guanine reversible transport via proton symport | Guanine [extracellular space] + H+ [extracellular space] -> Guanine [cytosol] + H+ [cytosol] | several | - | JPAIHIEJ_00903 | -
HXANt2r: Hypoxanthine reversible transport via proton symport | H+ [extracellular space] + Hypoxanthine [extracellular space] -> H+ [cytosol] + Hypoxanthine [cytosol] | several | - | JPAIHIEJ_00903 | -
Kt2r: Potassium reversible transport  via proton symport | H+ [extracellular space] + Potassium [extracellular space] -> H+ [cytosol] + Potassium [cytosol] | several | - | JPAIHIEJ_02319 or JPAIHIEJ_02320 | -
LYSt2r: L lysine reversible transport via proton symport | H+ [extracellular space] + L-Lysine [extracellular space] -> H+ [cytosol] + L-Lysine [cytosol] | several | - | JPAIHIEJ_00111 or JPAIHIEJ_01939 | -
MALTt2: Maltose transport in via proton symport | H+ [extracellular space] + Maltose [extracellular space] -> H+ [cytosol] + Maltose [cytosol] | several | - | JPAIHIEJ_02087 | -
MANt2: D mannose transport in via proton symport | H+ [extracellular space] + D-Mannose [extracellular space] -> H+ [cytosol] + D-Mannose [cytosol] | several | - | JPAIHIEJ_02087 | -
NAt3_1: Sodium proton antiporter  HNA is 11 | H+ [extracellular space] + Sodium [cytosol] -> H+ [cytosol] + Sodium [extracellular space] | several | - | JPAIHIEJ_01400 | -
NH4t: Ammonia reversible transport | Ammonium [extracellular space] <-> Ammonium [cytosol] | several | - | JPAIHIEJ_02500 | -
NMNP: NMN permease | NMN [extracellular space] -> NMN [cytosol] | several | - | JPAIHIEJ_01912 | -
PACALDt: Phenylacetaldehyde transport  extracellular | Phenylacetaldehyde [cytosol] <-> Phenylacetaldehyde [extracellular space] | several | - | - | -
PHEMEt: Heme transport | Protoheme [extracellular space] <-> Protoheme [cytosol] | several | - | - | -
PNTOt2: Pantothenate reversible transport via proton symport | H+ [extracellular space] + (R)-Pantothenate [extracellular space] -> H+ [cytosol] + (R)-Pantothenate [cytosol] | several | - | - | -
PROt2r: L proline reversible transport via proton symport | H+ [extracellular space] + L-Proline [extracellular space] -> H+ [cytosol] + L-Proline [cytosol] | several | - | JPAIHIEJ_01886 | -
SPMDt3i: Spermidine transport in via proton antiport | H+ [extracellular space] + Spermidine [cytosol] -> H+ [cytosol] + Spermidine [extracellular space] | several | - | JPAIHIEJ_00422 | -
SUCRt2: Sucrose transport in via proton symport | H+ [extracellular space] + Sucrose [extracellular space] -> H+ [cytosol] + Sucrose [cytosol] | several | - | JPAIHIEJ_02087 | -
XYLt: D xylose reversible transport | D-Xylose [extracellular space] <-> D-Xylose [cytosol] | several | - | JPAIHIEJ_01646 | -